One subsystem of Gut microbiome atlas model msp_1808, a genome-scale metabolic model of Prevotella veroralis (metagenomic species pangenome msp_1808): 12 reactions.
The model file names no subsystems; reactions are grouped by the subsystem or pathway that their identifiers have in BiGG, VMH, KEGG or MetaCyc, so a group may be only a fragment of its pathway.

reaction | equation | compartment | EC | gene rule | PMID
N6-Acetyl-LL-2,6-diaminoheptanedioate amidohydrolase | H2O + N-acetyl-LL-2,6-diaminopimelate => Acetate + LL-2,6-Diaminopimelate | cytosol | 3.5.1.47 | - | -
N-Succinyl-LL-2,6-diaminoheptanedioate amidohydrolase | H2O + N-Succinyl-L-2,6-diaminopimelate <=> Succinate + LL-2,6-Diaminopimelate | cytosol | 3.5.1.18 | - | -
LL-2,6-Diaminoheptanedioate 2-epimerase | LL-2,6-Diaminopimelate <=> meso-2,6-Diaminopimelate | cytosol | 5.1.1.7 | - | -
meso-2,6-Diaminoheptanedioate carboxy-lyase | H+ + meso-2,6-Diaminopimelate => CO2 + L-Lysine | cytosol | 4.1.1.20 | - | -
N6-(L-1,3-Dicarboxypropyl)-L-lysine:NAD+ oxidoreductase | NADH + 2-Oxoglutarate + L-Lysine + H+ => H2O + NAD + Saccharopine | cytosol | 1.5.1.7 | - | -
meso-2,6-diaminoheptanedioate:NADP+ oxidoreductase (deaminating) | H2O + NADP + meso-2,6-Diaminopimelate <=> NADPH + NH3 + H+ + L-2-Amino-6-oxopimelate | cytosol | 1.4.1.16 | - | -
UDP-N-acetylmuramoyl-L-alanyl-D-glutamate:meso-2,6- | ATP + meso-2,6-Diaminopimelate + UDP-N-acetylmuramoyl-L-alanyl-D-glutamate => ADP + Phosphate + H+ + UDP-N-acetylmuramoyl-L-alanyl-D-gamma-glutamyl-meso-2-6-diaminopimelate | cytosol | 6.3.2.13 | - | -
UDP-N-acetylmuramoyl-L-alanyl-D-glutamyl-meso-2,6- | ATP + Ala-Ala + UDP-N-acetylmuramoyl-L-alanyl-D-gamma-glutamyl-meso-2-6-diaminopimelate => ADP + Phosphate + H+ + UDP-N-acetylmuramoyl-L-alanyl-D-glutamyl-6-carboxy-L-lysyl-D-alanyl- D-alanine | cytosol | 6.3.2.10, 6.3.2.15 | - | -
2,3,4,5-Tetrahydrodipicolinate:NAD+ oxidoreductase | NAD + tetrahydrodipicolinate <=> NADH + H+ + Dihydrodipicolinate | cytosol | 1.3.1.26 | - | -
2,3,4,5-Tetrahydrodipicolinate:NADP+ oxidoreductase | NADP + tetrahydrodipicolinate <=> NADPH + H+ + Dihydrodipicolinate | cytosol | 1.3.1.26 | - | -
Acetyl-CoA:L-2,3,4,5-tetrahydrodipicolinate N2-acetyltransferase | H2O + Acetyl-CoA + tetrahydrodipicolinate <=> CoA + L-2-Acetamido-6-oxopimelate | cytosol | 2.3.1.89 | - | -
Acetyl-L,L-diaminopimelate aminotransferase | 2-Oxoglutarate + N-acetyl-LL-2,6-diaminopimelate <=> L-Glutamate + L-2-Acetamido-6-oxopimelate | cytosol | 2.6.1.- | - | -

Subsystem: Lysine biosynthesis